One subsystem of E. coli iJR904 (bioasp/meneco-pp), a genome-scale metabolic model of an organism or community that the file does not name: 179 reactions.
The model file names no subsystems; reactions are grouped by the subsystem or pathway that their identifiers have in BiGG, VMH, KEGG or MetaCyc, so a group may be only a fragment of its pathway.

1. Acyl-carrier protein synthase, EC 2.7.8.7
   Apoprotein + CoA -> H+ + ACP + Adenosine 3',5'-bisphosphate  (cytosol)

2. 4-amino-4-deoxychorismate synthase, EC 2.6.1.85
   Chorismate + gln-L -> glu-L + 4-amino-4-deoxychorismate  (cytosol)

3. 4-aminobenzoate synthase, EC 4.1.3.38
   4-amino-4-deoxychorismate -> Pyruvate + H+ + 4-Aminobenzoate  (cytosol)

4. Dihydropteroate synthase, EC 2.5.1.15
   4-Aminobenzoate + 6-hydroxymethyl-dihydropterin pyrophosphate -> Diphosphate + Dihydropteroate  (cytosol)

5. Dihydrofolate synthase, EC 6.3.2.12, 6.3.2.17
   ATP C10H12N5O13P3 + Dihydropteroate + glu-L -> ADP C10H12N5O10P2 + H+ + 7,8-Dihydrofolate + Phosphate  (cytosol)

6. Dihydrofolate reductase, EC 1.5.1.3
   7,8-Dihydrofolate + H+ + NADPH <-> NADP+ + 5,6,7,8-Tetrahydrofolate  (cytosol)

7. 1-deoxy-D-xylulose 5-phosphate synthase, EC 2.2.1.7
   Glyceraldehyde 3-phosphate + H+ + Pyruvate -> CO2 + 1-deoxy-D-xylulose 5-phosphate  (cytosol)

8. 1-deoxy-D-xylulose reductoisomerase, EC 1.1.1.267
   1-deoxy-D-xylulose 5-phosphate + H+ + NADPH -> NADP+ + 2-C-methyl-D-erythritol 4-phosphate  (cytosol)

9. 2-C-methyl-D-erythritol 4-phosphate cytidylyltransferase, EC 2.7.7.60
   2-C-methyl-D-erythritol 4-phosphate + CTP C9H12N3O14P3 + H+ -> 4-(cytidine 5'-diphospho)-2-C-methyl-D-erythritol + Diphosphate  (cytosol)

10. 4-(cytidine 5'-diphospho)-2-C-methyl-D-erythritol kinase, EC 2.7.1.148
   4-(cytidine 5'-diphospho)-2-C-methyl-D-erythritol + ATP C10H12N5O13P3 -> ADP C10H12N5O10P2 + H+ + 2-phospho-4-(cytidine 5'-diphospho)-2-C-methyl-D-erythritol  (cytosol)

11. 2-C-methyl-D-erythritol 2,4-cyclodiphosphate synthase, EC 4.6.1.12
   2-phospho-4-(cytidine 5'-diphospho)-2-C-methyl-D-erythritol -> CMP C9H12N3O8P + 2-C-methyl-D-erythritol 2,4-cyclodiphosphate  (cytosol)

12. Pyridoxine 5'-phosphate synthase
   1-deoxy-D-xylulose 5-phosphate + NAD+ + O-Phospho-4-hydroxy-L-threonine -> CO2 + H+ + 2 H2O + Phosphate + Pyridoxine 5'-phosphate + NADH  (cytosol)

13. Pyridoxine 5'-phosphate oxidase (anaerboic
   NAD+ + Pyridoxine 5'-phosphate -> H+ + Pyridoxal 5'-phosphate + NADH  (cytosol)

14. D-alanine transaminase
   ala-D + Pyridoxal 5'-phosphate -> Pyruvate + Pyridoxamine 5'-phosphate  (cytosol)

15. Hypothetical enyme, EC 3.1.3.74
   H2O + Pyridoxamine 5'-phosphate -> Pyridoxamine + Phosphate  (cytosol)

16. Pyridoxamine kinase, EC 2.7.1.35
   ATP C10H12N5O13P3 + Pyridoxamine -> Pyridoxamine 5'-phosphate + ADP C10H12N5O10P2 + H+  (cytosol)

17. Pyridoxal 5-phosphate phosphatase, EC 3.1.3.74
   H2O + Pyridoxal 5'-phosphate -> Pyridoxal + Phosphate  (cytosol)

18. Pyridoxal kinase, EC 2.7.1.35
   ATP C10H12N5O13P3 + Pyridoxal -> ADP C10H12N5O10P2 + H+ + Pyridoxal 5'-phosphate  (cytosol)

19. Pyridoxine 5'-phosphate oxidase, EC 1.4.3.5
   O2 + Pyridoxine 5'-phosphate -> Hydrogen peroxide + Pyridoxal 5'-phosphate  (cytosol)

20. Pyridoxine 5-phosphate phosphatase, EC 3.1.3.74
   H2O + Pyridoxine 5'-phosphate -> Pyridoxine + Phosphate  (cytosol)

21. Pyridoxine kinase, EC 2.7.1.35
   ATP C10H12N5O13P3 + Pyridoxine -> ADP C10H12N5O10P2 + H+ + Pyridoxine 5'-phosphate  (cytosol)

22. Thiazole phosphate synthesis
   ATP C10H12N5O13P3 + Dehydroglycine + 1-deoxy-D-xylulose 5-phosphate + H+ + IscS with bound sulfur + NADPH -> CO2 + NADP+ + 2 H2O + Diphosphate + AMP C10H12N5O7P + 4-Methyl-5-(2-phosphoethyl)-thiazole + IscS sulfur acceptor protein  (cytosol)

23. Thiamine-phosphate diphosphorylase, EC 2.5.1.3
   2-Methyl-4-amino-5-hydroxymethylpyrimidine diphosphate + 4-Methyl-5-(2-phosphoethyl)-thiazole + H+ -> Thiamin monophosphate + Diphosphate  (cytosol)

24. Thiamine-phosphate kinase, EC 2.7.4.16
   ATP C10H12N5O13P3 + Thiamin monophosphate -> ADP C10H12N5O10P2 + Thiamine diphosphate  (cytosol)

25. Thiamin pyrophosphatase, EC 3.6.1, 3.6.1.-, 3.6.1.15
   H2O + Thiamine diphosphate -> H+ + Thiamin monophosphate + Phosphate  (cytosol)

26. ISC Cysteine desulfuration
   cys-L + IscS sulfur acceptor protein -> ala-L + IscS with bound sulfur  (cytosol)

27. ISC [2Fe-2S] Synthesis
   FADH2 + 2 Fe2+ + 2 IscS with bound sulfur + IscU scaffold protein -> 6 H+ + FAD + iscu-2fe2s + 2 IscS sulfur acceptor protein  (cytosol)

28. ISC [2Fe-2S] Synthesis II
   FADH2 + 2 Fe2+ + 2 IscS with bound sulfur + iscu-2fe2s -> 6 H+ + iscu-2fe2s2 + FAD + 2 IscS sulfur acceptor protein  (cytosol)

29. MoaD sulfuration (nadh, assumed)
   IscS with bound sulfur + MoaD Protein with bound AMP + NADH -> NAD+ + AMP C10H12N5O7P + MoaD Protein with thiocarboxylate + IscS sulfur acceptor protein  (cytosol)

30. Molybdopterin synthase
   Cyclic pyranopterin monophosphate + Copper + 2 MoaD Protein with thiocarboxylate -> Molybdopterin + 5 H+ + 2 MoaD Protein with carboxylate  (cytosol)

31. Molybdopterin synthase sulfurylase
   ATP C10H12N5O13P3 + H+ + MoaD Protein with carboxylate -> MoaD Protein with bound AMP + Diphosphate  (cytosol)

32. Molybdopterin adenylyltransferase, EC 2.7.7.75
   ATP C10H12N5O13P3 + H+ + Molybdopterin -> Diphosphate + Adenylated molybdopterin  (cytosol)

33. Bis-molybdenum cofactor synthase
   Molybdenum cofactor + Adenylated molybdopterin -> Copper + Bis-molybdenum cofactor + AMP C10H12N5O7P  (cytosol)

34. Bis-molybdopterin guanine dinucleotide synthase (single GDP)
   Bis-molybdenum cofactor + GTP C10H12N5O14P3 + H+ -> Bis-molybdopterin mono-guanine dinucleotide + Diphosphate  (cytosol)

35. Bis-molybdopterin guanine dinucleotide synthase
   Bis-molybdopterin mono-guanine dinucleotide + GTP C10H12N5O14P3 + H+ -> Bis-molybdopterin guanine dinucleotide + Diphosphate  (cytosol)

36. Tungsten bispterin cofactor synthase
   Adenylated molybdopterin + Tungsten binding cofactor -> Tungsten bispterin cofactor + Copper + AMP C10H12N5O7P  (cytosol)

37. Molybdenum cofactor synthase
   2 H+ + Molybdate + Adenylated molybdopterin -> Copper + H2O + AMP C10H12N5O7P + Molybdenum cofactor  (cytosol)

38. Molybdopterin cytidine dinucleotide synthase
   CTP C9H12N3O14P3 + H+ + Molybdenum cofactor -> Molybdopterin cytosine dinucleotide + Diphosphate  (cytosol)

39. Molybdopterin guanine dinucleotide synthase
   GTP C10H12N5O14P3 + H+ + Molybdenum cofactor -> Molybdopterin guanine dinucleotide + Diphosphate  (cytosol)

40. Tungsten pterin cofactor synthase
   2 H+ + Adenylated molybdopterin + Tungstate -> Copper + Tungsten binding cofactor + H2O + AMP C10H12N5O7P  (cytosol)

41. Glutamyl-tRNA synthetase, EC 6.1.1, 6.1.1.17, 6.1.1.24
   ATP C10H12N5O13P3 + glu-L + TRNA (Glu) -> Diphosphate + AMP C10H12N5O7P + L-Glutamyl-tRNA(Glu)  (cytosol)

42. Glutamyl-tRNA reductase, EC 1.2.1.70
   L-Glutamyl-tRNA(Glu) + H+ + NADPH -> L-Glutamate 1-semialdehyde + NADP+ + TRNA (Glu)  (cytosol)

43. Glutamate-1-semialdehyde aminotransferase, EC 5.4.3.8
   L-Glutamate 1-semialdehyde <-> 5-Amino-4-oxopentanoate  (cytosol)

44. Porphobilinogen synthase, EC 4.2.1.24
   2 5-Amino-4-oxopentanoate -> H+ + 2 H2O + Porphobilinogen  (cytosol)

45. Hydroxymethylbilane synthase, EC 2.5.1.61, 4.3.1.8
   H2O + 4 Porphobilinogen -> Hydroxymethylbilane + 4 Ammonium  (cytosol)

46. Uroporphyrinogen-III synthase, EC 4.2.1.75
   Hydroxymethylbilane -> Uroporphyrinogen III + H2O  (cytosol)

47. Uroporphyrinogen methyltransferase, EC 2.1.1.107
   2 S-Adenosyl-L-methionine + Uroporphyrinogen III -> H+ + Dihydrosirohydrochlorin + 2 S-Adenosyl-L-homocysteine  (cytosol)

48. Sirohydrochlorin dehydrogenase (NAD), EC 1.3.1.76
   Dihydrosirohydrochlorin + NAD+ -> H+ + Sirohydrochlorin + NADH  (cytosol)

49. Uroporphyrinogen decarboxylase (uroporphyrinogen III), EC 4.1.1.37
   4 H+ + Uroporphyrinogen III -> Coproporphyrinogen III + 4 CO2  (cytosol)

50. Coproporphyrinogen oxidase (O2 required), EC 1.3.3.3
   Coproporphyrinogen III + 2 H+ + O2 -> 2 CO2 + 2 H2O + Protoporphyrinogen IX  (cytosol)

51. Protoporphyrinogen oxidase (aerobic), EC 1.3.3.4
   1.5 O2 + Protoporphyrinogen IX -> 3 H2O + Protoporphyrin  (cytosol)

52. Ferrochelatase, EC 4.99.1.1
   Fe2+ + Protoporphyrin -> 2 H+ + Protoheme C34H30FeN4O4  (cytosol)

53. Protoporphyrinogen oxidase (anaerobic), EC 1.3.3.4
   3 Fumarate + Protoporphyrinogen IX -> 3 Succinate + Protoporphyrin  (cytosol)

54. Oxygen Independent coproporphyrinogen-III oxidase, EC 1.3.98.3, 1.3.99.22
   2 S-Adenosyl-L-methionine + Coproporphyrinogen III -> 2 CO2 + 2 dad-5 + Protoporphyrinogen IX + 2 met-L  (cytosol)

55. 5'-deoxyadenosine nuclosidase
   dad-5 + H2O -> 5'-deoxyribose + Adenine  (cytosol)

56. O-Phospho-4-hydroxy-L-threonine:2-oxoglutarate aminotransferase, EC 2.6.1.52
   glu-L + 2-Oxo-3-hydroxy-4-phosphobutanoate <-> 2-Oxoglutarate + O-Phospho-4-hydroxy-L-threonine  (cytosol)

57. 2-succinyl-5-enolpyruvyl-6-hydroxy-3-cyclohexene-1-carboxylate synthase, EC 2.2.1.9
   2-Oxoglutarate + H+ + Isochorismate -> CO2 + 2-succinyl-5-enolpyruvyl-6-hydroxy-3-cyclohexene-1-carboxylate  (cytosol)

58. 2-succinyl-6-hydroxy-2,4-cyclohexadiene 1-carboxylate synthase, EC 4.2.99.20
   2-succinyl-5-enolpyruvyl-6-hydroxy-3-cyclohexene-1-carboxylate -> Pyruvate + 2-Succinyl-6-hydroxy-2,4-cyclohexadiene-1-carboxylate  (cytosol)

59. O-succinylbenzoate-CoA synthase, EC 4.2.1.113
   2-Succinyl-6-hydroxy-2,4-cyclohexadiene-1-carboxylate -> O-Succinylbenzoate + H2O  (cytosol)

60. 4-Hydroxy-L-threonine synthase, EC 4.2.3, 4.2.3.1
   H2O + O-Phospho-4-hydroxy-L-threonine -> 4-Hydroxy-L-threonine + Phosphate  (cytosol)

61. Adenosylmethionine-8-amino-7-oxononanoate transaminase, EC 2.6.1.62
   8-Amino-7-oxononanoate + S-Adenosyl-L-methionine <-> 7,8-Diaminononanoate + S-Adenosyl-4-methylthio-2-oxobutanoate  (cytosol)

62. S-adenosylmethione:2-demthylmenaquinole methyltransferase (menaquinone 8), EC 2.1.1.163
   2-Demethylmenaquinol 8 + S-Adenosyl-L-methionine -> H+ + Menaquinol 8 + S-Adenosyl-L-homocysteine  (cytosol)

63. 4-amino-2-methyl-5-phosphomethylpyrimidine synthetase
   5-amino-1-(5-phospho-D-ribosyl)imidazole + H2O + NAD+ -> 3 H+ + 4-Amino-2-methyl-5-phosphomethylpyrimidine + 2 Formate + NADH  (cytosol)

64. Phosphomethylpyrimidine kinase, EC 2.7.4.7
   4-Amino-2-methyl-5-phosphomethylpyrimidine + ATP C10H12N5O13P3 -> ADP C10H12N5O10P2 + 2-Methyl-4-amino-5-hydroxymethylpyrimidine diphosphate  (cytosol)

65. 2-Methyl-4-amino-5-hydroxymethylpyrimidine diphosphatase
   2-Methyl-4-amino-5-hydroxymethylpyrimidine diphosphate + H2O -> H+ + 4-Amino-2-methyl-5-phosphomethylpyrimidine + Phosphate  (cytosol)

66. Aspartate 1-decarboxylase, EC 4.1.1.11, 4.1.1.15
   asp-L + H+ -> CO2 + ala-B  (cytosol)

67. Pantothenate synthase, EC 6.3.2.1
   ala-B + ATP C10H12N5O13P3 + (R)-Pantoate -> H+ + Diphosphate + AMP C10H12N5O7P + (R)-Pantothenate  (cytosol)

68. Pantothenate kinase, EC 2.7.1.33
   ATP C10H12N5O13P3 + (R)-Pantothenate -> ADP C10H12N5O10P2 + H+ + D-4'-Phosphopantothenate  (cytosol)

69. Phosphopantothenate-cysteine ligase, EC 6.3.2.5
   D-4'-Phosphopantothenate + CTP C9H12N3O14P3 + cys-L -> H+ + N-((R)-4-Phosphopantothenoyl)-L-cysteine + Diphosphate + CMP C9H12N3O8P  (cytosol)

70. Phosphopantothenoylcysteine decarboxylase, EC 4.1.1.36
   N-((R)-4-Phosphopantothenoyl)-L-cysteine + H+ -> CO2 + Pantetheine 4'-phosphate  (cytosol)

71. L-aspartate oxidase
   asp-L + Menaquinone 8 -> H+ + Menaquinol 8 + Iminoaspartate  (cytosol)

72. L-aspartate oxidase, EC 1.5.99
   asp-L + Fumarate -> Succinate + H+ + Iminoaspartate  (cytosol)

73. L-aspartate oxidase, EC 1.4.3.16
   asp-L + O2 -> Hydrogen peroxide + H+ + Iminoaspartate  (cytosol)

74. Biotin sulfoxide reductase
   D-biotin d-sulfoxide + H+ + NADH -> H2O + Biotin + NAD+  (cytosol)

75. Tungsten bispterin guanine dinucleotide synthase
   Tungsten bispterin cofactor mono-guanine dinucleotide + GTP C10H12N5O14P3 + H+ -> Tungsten bispterin cofactor guanine dinucleotide + Diphosphate  (cytosol)

76. Cobinamide adenyltransferase, EC 2.5.1.17
   ATP C10H12N5O13P3 + Cobinamide + H+ <-> Adenosyl cobinamide + Inorganic triphosphate  (cytosol)

77. Adenosyl cobinamide kinase, EC 2.7.1.156
   Adenosyl cobinamide + ATP C10H12N5O13P3 -> ADP C10H12N5O10P2 + H+ + Adenosyl cobinamide phosphate  (cytosol)

78. Adenosyl cobinamide phosphate guanyltransferase, EC 2.7.7.62
   Adenosyl cobinamide phosphate + GTP C10H12N5O14P3 + H+ -> Adenosine-GDP-cobinamide + Diphosphate  (cytosol)

79. Adenosylcobalamin 5'-phosphate synthase, EC 2.7.8.26
   Adenosine-GDP-cobinamide + N1-(alpha-D-ribosyl)-5,6-dimethylbenzimidazole -> H+ + GMP C10H12N5O8P + Adenosylcobalamin  (cytosol)

80. Cob(I)alamin adenosyltransferase, EC 2.5.1.17
   ATP C10H12N5O13P3 + Cob(I)alamin + H+ <-> Adenosylcobalamin + Inorganic triphosphate  (cytosol)

81. Cyclic pyranopterin monophosphate synthase, EC 4.1.99.18
   GTP C10H12N5O14P3 + H2O -> Diphosphate + Cyclic pyranopterin monophosphate  (cytosol)

82. 3,4-Dihydroxy-2-butanone-4-phosphate synthase, EC 4.1.99.12
   ru5p-D -> H+ + 3,4-dihydroxy-2-butanone 4-phosphate + Formate  (cytosol)

83. Riboflavin synthase, EC 2.5.1.78, 2.5.1.9
   4-(1-D-Ribitylamino)-5-aminouracil + 3,4-dihydroxy-2-butanone 4-phosphate -> 6,7-Dimethyl-8-(1-D-ribityl)lumazine + 2 H2O + Phosphate  (cytosol)

84. Riboflavin synthase, EC 2.5.1.9
   2 6,7-Dimethyl-8-(1-D-ribityl)lumazine -> 4-(1-D-Ribitylamino)-5-aminouracil + Riboflavin C17H20N4O6  (cytosol)

85. Flavin reductase, EC 1.5.1.30, 1.5.1.41
   H+ + NADPH + Riboflavin C17H20N4O6 -> NADP+ + Reduced riboflavin  (cytosol)

86. Flavin reductase (NAD), EC 1.5.1.36, 1.5.1.41
   H+ + NADH + Riboflavin C17H20N4O6 -> Reduced riboflavin + NAD+  (cytosol)

87. Riboflavin kinase, EC 2.7.1.26
   ATP C10H12N5O13P3 + Riboflavin C17H20N4O6 -> ADP C10H12N5O10P2 + H+ + FMN C17H19N4O9P  (cytosol)

88. FMN adenylyltransferase, EC 2.7.7.2
   ATP C10H12N5O13P3 + FMN C17H19N4O9P + H+ -> Diphosphate + FAD  (cytosol)

89. FMN reductase, EC 1.5.1.-, 1.5.1.36, 1.5.1.39
   FMN C17H19N4O9P + H+ + NADH -> Reduced FMN + NAD+  (cytosol)

90. FMN reductase, EC 1.5.1.-, 1.5.1.38, 1.5.1.39
   FMN C17H19N4O9P + H+ + NADPH -> NADP+ + Reduced FMN  (cytosol)

91. 2,3-dihydroxybenzoylserine hydrolase
   2,3-dihydroxybenzoylserine + H2O -> 2,3-Dihydroxybenzoate + ser-L  (cytosol)

92. 2,3-dihydro-2,3-dihydroxybenzoate dehydrogenase, EC 1.3.1.28
   2,3-Dihydro-2,3-dihydroxybenzoate + NAD+ <-> H+ + 2,3-Dihydroxybenzoate + NADH  (cytosol)

93. 2,3-dihydroxybenzoate adenylate synthase, EC 2.7.7.58
   2,3-Dihydroxybenzoate + ATP C10H12N5O13P3 + H+ -> Diphosphate + (2,3-Dihydroxybenzoyl)adenylate  (cytosol)

94. Enterochelin synthase
   3 (2,3-Dihydroxybenzoyl)adenylate + 3 L-seryl-AMP -> 9 H+ + Enterochelin + 6 AMP C10H12N5O7P  (cytosol)

95. (L-seryl)adenylate synthase
   ATP C10H12N5O13P3 + H+ + ser-L <-> L-seryl-AMP + Diphosphate  (cytosol)

96. 1,4-dihydroxy-2-napthoyl-CoA synthase
   H+ + O-Succinylbenzoyl-CoA -> H2O + 1,4-dihydroxy-2-napthoyl-CoA  (cytosol)

97. 1,4-dihydroxy-2-napthoyl-CoA thioesterase
   1,4-dihydroxy-2-napthoyl-CoA + H2O -> H+ + 1,4-Dihydroxy-2-naphthoate + CoA  (cytosol)

98. Dephospho-CoA kinase, EC 2.7.1.24
   ATP C10H12N5O13P3 + Dephospho-CoA -> ADP C10H12N5O10P2 + H+ + CoA  (cytosol)

99. 1-Deoxy-D-xylulose kinase, EC 2.7.1
   ATP C10H12N5O13P3 + 1-deoxy-D-xylulose -> ADP C10H12N5O10P2 + H+ + 1-deoxy-D-xylulose 5-phosphate  (cytosol)

100. Erythrose 4-phosphate dehydrogenase, EC 1.2.1.72
   D-Erythrose 4-phosphate + H2O + NAD+ <-> 2 H+ + 4-Phospho-D-erythronate + NADH  (cytosol)

101. Erythronate 4-phosphate (4per) dehydrogenase, EC 1.1.1.290
   4-Phospho-D-erythronate + NAD+ <-> 2-Oxo-3-hydroxy-4-phosphobutanoate + H+ + NADH  (cytosol)

102. Enoylglutaryl-[ACP] methyl ester reductase, EC 1.3.1.10
   Enoylglutaryl-[acyl-carrier protein] methyl ester + H+ + NADPH -> NADP+ + Glutaryl-[acyl-carrier protein] methyl ester  (cytosol)

103. 3-Oxo-pimeloyl-[ACP] methyl ester synthase
   Glutaryl-[acyl-carrier protein] methyl ester + H+ + Malonyl-[acyl-carrier protein] -> CO2 + ACP + 3-Oxo-pimeloyl-[acyl-carrier protein] methyl ester  (cytosol)

104. 3-Oxo-pimeloyl-[ACP] methyl ester reductase
   H+ + NADPH + 3-Oxo-pimeloyl-[acyl-carrier protein] methyl ester -> NADP+ + 3-Hydroxypimeloyl-[acyl-carrier protein] methyl ester  (cytosol)

105. 3-Oxo-pimeloyl-[ACP] methyl ester dehydratase, EC 4.2.1.59
   3-Hydroxypimeloyl-[acyl-carrier protein] methyl ester -> Enoylpimeloyl-[acyl-carrier protein] methyl ester + H2O  (cytosol)

106. FAD reductase, EC 1.5.1.36, 1.5.1.37, 1.5.1.45
   FAD + H+ + NADH -> FADH2 + NAD+  (cytosol)

107. FAD reductase, EC 1.5.1.30, 1.5.1.45
   FAD + H+ + NADPH -> NADP+ + FADH2  (cytosol)

108. GDP diphosphokinase, EC 2.7.6.5
   ATP C10H12N5O13P3 + GDP C10H12N5O11P2 -> Guanosine 3',5'-bis(diphosphate) + H+ + AMP C10H12N5O7P  (cytosol)

109. Glutathione oxidoreductase, EC 1.8.1.7
   Oxidized glutathione + H+ + NADPH <-> 2 Reduced glutathione + NADP+  (cytosol)

110. Formaldehyde glutathione ligase (spontaneous), EC 4.4.1.22
   Formaldehyde + Reduced glutathione <-> Hydroxymethylglutathione  (cytosol)

111. Formaldehyde dehydrogenase, EC 1.1.1, 1.1.1.284
   Hydroxymethylglutathione + NAD+ <-> H+ + S-Formylglutathione + NADH  (cytosol)

112. S-Formylglutathione hydralase, EC 3.1.2.12
   S-Formylglutathione + H2O -> Reduced glutathione + H+ + Formate  (cytosol)

113. Glutathione hydralase (periplasmic), EC 3.4.19, 3.4.19.13
   Reduced glutathione + H2O -> glu-L + Cys Gly C5H10N2O3S  (periplasm)

114. Glutathione synthetase, EC 6.3.2.3
   ATP C10H12N5O13P3 + Gamma-L-Glutamyl-L-cysteine + Glycine -> Reduced glutathione + ADP C10H12N5O10P2 + H+ + Phosphate  (cytosol)

115. GTP cyclohydrolase I, EC 3.5.4.16
   GTP C10H12N5O14P3 + H2O -> 2-Amino-4-hydroxy-6-(erythro-1,2,3-trihydroxypropyl)dihydropteridine triphosphate + H+ + Formate  (cytosol)

116. 6-carboxy-5,6,7,8-tetrahydropterin synthase, EC 4.1.2.50
   2-Amino-4-hydroxy-6-(erythro-1,2,3-trihydroxypropyl)dihydropteridine triphosphate + H2O -> H+ + 6-carboxy-5,6,7,8-tetrahydropterin + Acetaldehyde + Inorganic triphosphate  (cytosol)

117. 7-deaza-7-carboxyguanine synthase, EC 4.3.99.3
   6-carboxy-5,6,7,8-tetrahydropterin + H+ -> 7-deaza-7-carboxyguanine + Ammonium  (cytosol)

118. 7-cyano-7-carbaguanine synthase, EC 6.3.4.20
   ATP C10H12N5O13P3 + 7-deaza-7-carboxyguanine + Ammonium -> ADP C10H12N5O10P2 + H+ + 7-cyano-7-carbaguanine + H2O + Phosphate  (cytosol)

119. 7-cyano-7-deazaguanine reductase, EC 1.7.1.13
   3 H+ + 2 NADPH + 7-cyano-7-carbaguanine -> 2 NADP+ + 7-aminomethyl-7-deazaguanine  (cytosol)

120. Dihydroneopterin triphosphate pyrophosphatase, EC 3.6.1.67
   2-Amino-4-hydroxy-6-(erythro-1,2,3-trihydroxypropyl)dihydropteridine triphosphate + H2O -> Dihydroneopterin monophosphate + H+ + Diphosphate  (cytosol)

121. Dihydroneopterin monophosphate dephosphorylase, EC 3.6.1, 3.6.1.-
   Dihydroneopterin monophosphate + H2O -> Phosphate + Dihydroneopterin  (cytosol)

122. Dihydroneopterin aldolase reversible, EC 4.1.2.25
   Dihydroneopterin <-> Glycolaldehyde + 6-hydroxymethyl dihydropterin  (cytosol)

123. 6-hydroxymethyl-dihydropterin pyrophosphokinase, EC 2.7.6.3
   6-hydroxymethyl dihydropterin + ATP C10H12N5O13P3 -> H+ + AMP C10H12N5O7P + 6-hydroxymethyl-dihydropterin pyrophosphate  (cytosol)

124. Dihydroneopterin epimerase
   Dihydroneopterin <-> Dihydromonapterin  (cytosol)

125. Dihydromonapterin reductase
   Dihydromonapterin + H+ + NADPH -> NADP+ + Tetrahydromonapterin  (cytosol)

126. GTP cyclohydrolase II (25drapp), EC 3.5.4.25
   GTP C10H12N5O14P3 + 3 H2O -> 2,5-Diamino-6-(ribosylamino)-4-(3H)-pyrimidinone 5'-phosphate + 2 H+ + Diphosphate + Formate  (cytosol)

127. Diaminohydroxyphosphoribosylaminopryrimidine deaminase (25drapp), EC 3.5.4.26
   2,5-Diamino-6-(ribosylamino)-4-(3H)-pyrimidinone 5'-phosphate + H+ + H2O -> 5-Amino-6-(5'-phosphoribosylamino)uracil + Ammonium  (cytosol)

128. 5-amino-6-(5-phosphoribosylamino)uracil reductase, EC 1.1.1.193
   5-Amino-6-(5'-phosphoribosylamino)uracil + H+ + NADPH -> NADP+ + 5-Amino-6-(5'-phosphoribitylamino)uracil  (cytosol)

129. GTP diphosphokinase, EC 2.7.6.5
   ATP C10H12N5O13P3 + GTP C10H12N5O14P3 -> H+ + AMP C10H12N5O7P + Guanosine 3'-diphosphate 5'-triphosphate  (cytosol)

130. Guanosine-5'-triphosphate,3'-diphosphate diphosphatase, EC 3.6.1.11, 3.6.1.40
   Guanosine 3'-diphosphate 5'-triphosphate + H2O -> Guanosine 3',5'-bis(diphosphate) + H+ + Phosphate  (cytosol)

131. Hydroxyethylthiazole kinase, EC 2.7.1.50
   4-Methyl-5-(2-hydroxyethyl)-thiazole + ATP C10H12N5O13P3 -> ADP C10H12N5O10P2 + H+ + 4-Methyl-5-(2-phosphoethyl)-thiazole  (cytosol)

132. Hydroxymethylpyrimidine kinase (ATP), EC 2.7.1.49
   4-Amino-5-hydroxymethyl-2-methylpyrimidine + ATP C10H12N5O13P3 -> ADP C10H12N5O10P2 + H+ + 4-Amino-2-methyl-5-phosphomethylpyrimidine  (cytosol)

133. Isochorismate synthase, EC 5.4.4.2
   Chorismate <-> Isochorismate  (cytosol)

134. Isochorismatase, EC 3.3.2.1
   H2O + Isochorismate -> Pyruvate + 2,3-Dihydro-2,3-dihydroxybenzoate  (cytosol)

135. Isopentenyl-diphosphate D-isomerase, EC 5.3.3.2
   Isopentenyl diphosphate <-> Dimethylallyl diphosphate  (cytosol)

136. Dimethylallyltranstransferase, EC 2.5.1.1
   Dimethylallyl diphosphate + Isopentenyl diphosphate -> Diphosphate + Geranyl diphosphate  (cytosol)

137. Geranyltranstransferase, EC 2.5.1.10
   Geranyl diphosphate + Isopentenyl diphosphate -> Farnesyl diphosphate + Diphosphate  (cytosol)

138. Octaprenyl pyrophosphate synthase, EC 2.5.1.90
   Farnesyl diphosphate + 5 Isopentenyl diphosphate -> All-trans-Octaprenyl diphosphate + 5 Diphosphate  (cytosol)

139. Hydroxybenzoate octaprenyltransferase, EC 2.5.1.39
   4-Hydroxybenzoate + All-trans-Octaprenyl diphosphate -> 3-Octaprenyl-4-hydroxybenzoate + Diphosphate  (cytosol)

140. Octaprenyl-hydroxybenzoate decarboxylase, EC 4.1.1.98
   3-Octaprenyl-4-hydroxybenzoate + H+ -> CO2 + 2-Octaprenylphenol  (cytosol)

141. 2-Octaprenylphenol hydroxylase (anaerobic)
   2-Octaprenylphenol + 2 ATP C10H12N5O13P3 + 3 H2O + NAD+ -> 2 ADP C10H12N5O10P2 + 3 H+ + 2 Phosphate + 2-Octaprenyl-6-hydroxyphenol + NADH  (cytosol)

142. 2-octaprenyl-6-hydroxyphenol methylase, EC 2.1.1.222
   2-Octaprenyl-6-hydroxyphenol + S-Adenosyl-L-methionine -> H+ + 2-Octaprenyl-6-methoxyphenol + S-Adenosyl-L-homocysteine  (cytosol)

143. 2-octaprenyl-6-methoxyphenol hydroxylase
   2-Octaprenyl-6-methoxyphenol + 0.5 O2 -> 2-Octaprenyl-6-methoxy-1,4-benzoquinol  (cytosol)

144. 2-Octaprenyl-6-methoxy-benzoquinol methylase, EC 2.1.1.201
   2-Octaprenyl-6-methoxy-1,4-benzoquinol + S-Adenosyl-L-methionine -> H+ + 2-Octaprenyl-3-methyl-6-methoxy- 1,4-benzoquinol + S-Adenosyl-L-homocysteine  (cytosol)

145. 2-Octaprenyl-3-methyl-6-methoxy-1,4-benzoquinol hydroxylase
   2-Octaprenyl-3-methyl-6-methoxy- 1,4-benzoquinol + 0.5 O2 -> 2-Octaprenyl-3-methyl-5-hydroxy-6-methoxy-1,4-benzoquinol  (cytosol)

146. 3-Dimethylubiquinonol 3-methyltransferase, EC 2.1.1.64
   2-Octaprenyl-3-methyl-5-hydroxy-6-methoxy-1,4-benzoquinol + S-Adenosyl-L-methionine -> H+ + Ubiquinol-8 + S-Adenosyl-L-homocysteine  (cytosol)

147. 2-Octaprenyl-3-methyl-6-methoxy-1,4-benzoquinol hydroxylase (anaerobic)
   2-Octaprenyl-3-methyl-6-methoxy- 1,4-benzoquinol + 2 ATP C10H12N5O13P3 + 3 H2O + NAD+ -> 2 ADP C10H12N5O10P2 + 3 H+ + 2-Octaprenyl-3-methyl-5-hydroxy-6-methoxy-1,4-benzoquinol + 2 Phosphate + NADH  (cytosol)

148. 2-octaprenyl-6-methoxyphenol hydroxylase (anaerobic)
   2-Octaprenyl-6-methoxyphenol + 2 ATP C10H12N5O13P3 + 3 H2O + NAD+ -> 2 ADP C10H12N5O10P2 + 3 H+ + 2-Octaprenyl-6-methoxy-1,4-benzoquinol + 2 Phosphate + NADH  (cytosol)

149. Undecaprenyl diphosphate synthase, EC 2.5.1, 2.5.1.31, 2.5.1.
   Farnesyl diphosphate + 8 Isopentenyl diphosphate -> Undecaprenyl diphosphate + 8 Diphosphate  (cytosol)

150. Lipoate-ATP adenylate transferase, EC 2.7.7.63, 6.3.1.20
   ATP C10H12N5O13P3 + Lipoate -> Diphosphate + Lipoyl-AMP  (cytosol)

151. Lipoyl(octanoyl) transferase
   H+ + Octanoyl-ACP (n-C8:0ACP) -> Octanoate (protein bound) + ACP  (cytosol)

152. Lipoate synthase
   [4Fe-4S] iron-sulfur cluster + 2 S-Adenosyl-L-methionine + H+ + NAD+ + Octanoate (protein bound) -> 2 dad-5 + 2 Fe2+ + Lipoate (protein bound) + [2Fe-2S] iron-sulfur cluster + NADH + 2 met-L  (cytosol)

153. Biotin synthase
   [2Fe-2S] iron-sulfur cluster + S-Adenosyl-L-methionine + Dethiobiotin -> H+ + Biotin + dad-5 + [2Fe-1S] desulfurated iron-sulfur cluster + met-L  (cytosol)

154. SUF [2Fe-2S] regeneration
   [2Fe-1S] desulfurated iron-sulfur cluster + ATP C10H12N5O13P3 + H2O + SufBCD scaffold complex + SufSE with bound sulfur -> ADP C10H12N5O10P2 + 5 H+ + SufSE sulfur acceptor complex + Phosphate + sufbcd-2fe2s  (cytosol)

155. SUF [2Fe-2S] Transfer
   4 H+ + sufbcd-2fe2s -> SufBCD scaffold complex + [2Fe-2S] iron-sulfur cluster  (cytosol)

156. SUF [2Fe-2S] Synthesis
   ATP C10H12N5O13P3 + FADH2 + 2 Fe2+ + H2O + SufBCD scaffold complex + 2 SufSE with bound sulfur -> ADP C10H12N5O10P2 + 7 H+ + 2 SufSE sulfur acceptor complex + Phosphate + FAD + sufbcd-2fe2s  (cytosol)

157. SUF Cysteine desulfuration
   cys-L + SufSE sulfur acceptor complex -> ala-L + SufSE with bound sulfur  (cytosol)

158. Iron-sulfur cluster repair
   [3Fe-4S] damaged iron-sulfur cluster + Fe2+ -> [4Fe-4S] iron-sulfur cluster  (cytosol)

159. Iron-sulfur cluster damage (peroxide, spontaneous)
   2 [4Fe-4S] iron-sulfur cluster + 2 H+ + Hydrogen peroxide -> 2 Iron (Fe3+) + 2 [3Fe-4S] damaged iron-sulfur cluster + 2 H2O  (cytosol)

160. Fe(III) reduction
   FADH2 + 2 Iron (Fe3+) -> 2 H+ + 2 Fe2+ + FAD  (cytosol)

161. Iron-sulfur cluster damage (nitrous oxide, spontaneous)
   2 [4Fe-4S] iron-sulfur cluster + 2 H+ + 2 Nitric oxide -> 2 Iron (Fe3+) + 2 [3Fe-4S] damaged iron-sulfur cluster + H2O + Nitrous oxide  (cytosol)

162. 3-methyl-2-oxobutanoate hydroxymethyltransferase, EC 2.1.2.11
   3-Methyl-2-oxobutanoate + H2O + 5,10-Methylenetetrahydrofolate -> 5,6,7,8-Tetrahydrofolate + 2-Dehydropantoate  (cytosol)

163. 2-dehydropantoate 2-reductase, EC 1.1.1.169
   2-Dehydropantoate + H+ + NADPH -> NADP+ + (R)-Pantoate  (cytosol)

164. NAD diphosphatase, EC 3.6.1.22, 3.6.1.9
   H2O + NAD+ -> NMN C11H14N2O8P + 2 H+ + AMP C10H12N5O7P  (cytosol)

165. Nicotinamide-nucleotide adenylyltransferase, EC 2.7.7.1, 2.7.7.18
   ATP C10H12N5O13P3 + H+ + NMN C11H14N2O8P -> Diphosphate + NAD+  (cytosol)

166. Nicotinamide-nucleotide amidase, EC 3.5.1.42
   H2O + NMN C11H14N2O8P -> Ammonium + Nicotinate D-ribonucleotide  (cytosol)

167. NMN nucleosidase, EC 3.2.2.14
   H2O + NMN C11H14N2O8P -> H+ + Alpha-D-Ribose 5-phosphate + Nicotinamide  (cytosol)

168. Nicotinamidase, EC 3.5.1.19
   H2O + Nicotinamide -> Nicotinate + Ammonium  (cytosol)

169. NAD synthase (nh3), EC 6.3.1.5, 6.3.5.1
   ATP C10H12N5O13P3 + Deamino-NAD+ + Ammonium -> H+ + Diphosphate + NAD+ + AMP C10H12N5O7P  (cytosol)

170. Nicotinate-nucleotide diphosphorylase (carboxylating), EC 2.4.2.19
   2 H+ + 5-Phospho-alpha-D-ribose 1-diphosphate + Quinolinate -> CO2 + Diphosphate + Nicotinate D-ribonucleotide  (cytosol)

171. 3-Oxo-glutaryl-[ACP] methyl ester synthase
   H+ + Malonyl-[acyl-carrier protein] + Malonyl-CoA methyl ester -> CO2 + 3-Oxo-glutaryl-[acyl-carrier protein] methyl ester + CoA  (cytosol)

172. 3-Oxo-glutaryl-[ACP] methyl ester reductase
   H+ + NADPH + 3-Oxo-glutaryl-[acyl-carrier protein] methyl ester -> NADP+ + 3-Hydroxyglutaryl-[acyl-carrier protein] methyl ester  (cytosol)

173. Pimeloyl-[ACP] methyl ester esterase, EC 3.1.1.85
   H2O + Pimeloyl-[acyl-carrier protein] methyl ester -> Pimeloyl-[acyl-carrier protein] + Methanol  (cytosol)

174. Alpha-ribazole 5-phosphate phosphatase, EC 3.1.3.73
   N1-(5-Phospho-alpha-D-ribosyl)-5,6-dimethylbenzimidazole + H2O -> N1-(alpha-D-ribosyl)-5,6-dimethylbenzimidazole + Phosphate  (cytosol)

175. SUF [4Fe-4S] Reduction
   FADH2 + 2 H+ + sufbcd-2fe2s2 -> sufbcd-4fe4s + FAD  (cytosol)

176. SUF [4Fe-4S] Transfer
   4 H+ + sufbcd-4fe4s -> SufBCD scaffold complex + [4Fe-4S] iron-sulfur cluster  (cytosol)

177. Thiamine kinase, EC 2.7.1.89
   ATP C10H12N5O13P3 + Thiamin -> ADP C10H12N5O10P2 + H+ + Thiamin monophosphate  (cytosol)

178. Triphosphoribosyl-dephospho-CoA synthase, EC 2.4.2.52
   ATP C10H12N5O13P3 + Dephospho-CoA -> 2'-(5''-triphosphoribosyl)-3'-dephospho-CoA + Adenine  (cytosol)

179. Tyrosine lyase, EC 4.1.99.19
   S-Adenosyl-L-methionine + NADPH + tyr-L -> NADP+ + H+ + P-Cresol + dad-5 + Dehydroglycine + met-L  (cytosol)

Subsystem: Cofactor and Prosthetic Group Biosynthesis